AGORA2 Streptococcus agalactiae GB00588: Ubiquinone and other terpenoid-quinone biosynthesis
Organism: Streptococcus agalactiae GB00588
20 reactions and 2 genes.

reaction | equation | compartment | EC | gene rule | PMID
Chorismate pyruvate lyase | chorismate → 4-hydroxybenzoate + Pyruvate | cytosol | 4.1.3.40 | - | -
Hydroxybenzoate octaprenyltransferase | 4-hydroxybenzoate + all-trans-Octaprenyl diphosphate → 3-Octaprenyl-4-hydroxybenzoate + Diphosphate | cytosol | 2.5.1.39 | - | -
Octaprenyl-hydroxybenzoate decarboxylase | 3-Octaprenyl-4-hydroxybenzoate + H+ → 2-Octaprenylphenol + CO2 | cytosol | 4.1.1.- | - | -
2-Octaprenylphenol hydroxylase (anaerobic) | 2-Octaprenylphenol + 2 ATP + 3 H2O + NAD+ → 2-Octaprenyl-6-hydroxyphenol + 2 ADP + 3 H+ + NADH + 2 phosphate | cytosol | - | - | -
2-octaprenyl-6-hydroxyphenol methylase | 2-Octaprenyl-6-hydroxyphenol + S-Adenosyl-L-methionine → 2-Octaprenyl-6-methoxyphenol + S-Adenosyl-L-homocysteine + H+ | cytosol | 2.1.1.222, 2.1.1.64 | - | -
2-octaprenyl-6-methoxyphenol hydroxylase (anaerobic) | 2-Octaprenyl-6-methoxyphenol + 2 ATP + 3 H2O + NAD+ → 2-Octaprenyl-6-methoxy-1,4-benzoquinol + 2 ADP + 3 H+ + NADH + 2 phosphate | cytosol | 1.14.13.- | - | -
2-Octaprenyl-6-methoxy-benzoquinol methylase | 2-Octaprenyl-6-methoxy-1,4-benzoquinol + S-Adenosyl-L-methionine → 2-Octaprenyl-3-methyl-6-methoxy- 1,4-benzoquinol + S-Adenosyl-L-homocysteine + H+ | cytosol | 2.1.1.201 | - | -
2-Octaprenyl-3-methyl-6-methoxy-1,4-benzoquinol hydroxylase (anaerobic) | 2-Octaprenyl-3-methyl-6-methoxy- 1,4-benzoquinol + 2 ATP + 3 H2O + NAD+ → 2-Octaprenyl-3-methyl-5-hydroxy-6-methoxy-1,4-benzoquinol + 2 ADP + 3 H+ + NADH + 2 phosphate | cytosol | 1.14.13.- | - | -
3-Dimethylubiquinonol 3-methyltransferase | 2-Octaprenyl-3-methyl-5-hydroxy-6-methoxy-1,4-benzoquinol + S-Adenosyl-L-methionine → S-Adenosyl-L-homocysteine + H+ + Ubiquinol-8 | cytosol | 2.1.1.64 | - | -
S-adenosylmethione:2-demthylmenaquinone methyltransferase (menaquinone 7), reversed | S-Adenosyl-L-homocysteine + H+ + Menaquinone 7 → 2-Demethylmenaquinone 7 + S-Adenosyl-L-methionine | cytosol | 2.1.1.163 | - | -
1,4-dihydroxy-2-naphthoate polyprenyltransferase | 2-Demethylmenaquinone 7 + CO2 + NADH + Diphosphate → 1,4-Dihydroxy-2-naphthoate + all-trans-Heptaprenyl diphosphate + NAD+ | cytosol | 2.5.1.74 | - | -
1,4-dihydroxy-2-naphthoate octaprenyltransferase (EC 2.5.1.74) | 1,4-Dihydroxy-2-naphthoate + Phytyl diphosphate ⇌ CO2 + Demethylphylloquinone + H+ + Diphosphate | cytosol | 2.5.1.74 | QOR44_RS08485 | -
1,4-dihydroxy-2-naphthoate octaprenyltransferase | 1,4-Dihydroxy-2-naphthoate + all-trans-Octaprenyl diphosphate → 2-Demethylmenaquinone 8 + CO2 + H+ + Diphosphate | cytosol | - | 1154922.3.1230.peg | -
S-adenosylmethione:2-demthylmenaquinone methyltransferase (menaquinone 8) | 2-Demethylmenaquinone 8 + S-Adenosyl-L-methionine → S-Adenosyl-L-homocysteine + H+ + Menaquinone 8 | cytosol | - | - | -
1,4-dihydroxy-2-naphthoate octaprenyltransferase | 1,4-Dihydroxy-2-naphthoate + H+ + all-trans-Octaprenyl diphosphate → 2-Demethylmenaquinol 8 + CO2 + Diphosphate | cytosol | 2.5.1.74 | QOR44_RS08485 | -
2 succinyl 6 hydroxy 2 4 cyclohexadiene 1 carboxylate synthase | 2-Oxoglutarate + H+ + Isochorismate ⇌ 2-Succinyl-6-hydroxy-2,4-cyclohexadiene-1-carboxylate + CO2 + Pyruvate | cytosol | 4.2.99.20, 2.2.1.9 | - | -
O-succinylbenzoate-CoA synthase | 2-Succinyl-6-hydroxy-2,4-cyclohexadiene-1-carboxylate → H2O + o-Succinylbenzoate | cytosol | 4.2.1.- | - | -
o-succinylbenzoate-CoA ligase | ATP + CoA + o-Succinylbenzoate → AMP + Diphosphate + O-Succinylbenzoyl-CoA | cytosol | 6.2.1.26 | - | -
naphthoate synthase | O-Succinylbenzoyl-CoA → CoA + 1,4-Dihydroxy-2-naphthoate | cytosol | 4.1.3.36 | - | -
isochorismate synthase | chorismate ⇌ Isochorismate | cytosol | 5.4.99.6 | - | -

Genes: QOR44_RS08485, 1154922.3.1230.peg